Cardiolipin Biosynthesis CL(18:1(11Z)/18:0/22:5(7Z,10Z,13Z,16Z,19Z)/22:5(7Z,10Z,13Z,16Z,19Z)) (SMP0028534, PW029411)

Organism: Homo sapiens
Category: Metabolite Pathway / Metabolic

Summary
Cardiolipin (CL) is an important component of the inner mitochondrial membrane where it constitutes about 20% of the total lipid composition. It is essential for the optimal function of numerous enzymes that are involved in mitochondrial energy metabolism. (Wikipedia) Cardiolipin biosynthesis occurs mainly in the mitochondria, but there also exists an alternative synthesis route for CDP-diacylglycerol that takes place in the endoplasmic reticulum. This second route may supplement this pathway. All membrane-localized enzymes are coloured dark green in the image. First, dihydroxyacetone phosphate (or glycerone phosphate) from glycolysis is used by the cytosolic enzyme glycerol-3-phosphate dehydrogenase [NAD(+)] to synthesize sn-glycerol 3-phosphate. Second, the mitochondrial outer membrane enzyme glycerol-3-phosphate acyltransferase esterifies an acyl-group to the sn-1 position of sn-glycerol 3-phosphate to form 1-acyl-sn-glycerol 3-phosphate (lysophosphatidic acid or LPA). Third, the enzyme 1-acyl-sn-glycerol-3-phosphate acyltransferase converts LPA into phosphatidic acid (PA or 1,2-diacyl-sn-glycerol 3-phosphate) by esterifying an acyl-group to the sn-2 position of the glycerol backbone. PA is then transferred to the inner mitochondrial membrane to continue cardiolipin synthesis. Fourth, magnesium-dependent phosphatidate cytidylyltransferase catalyzes the conversion of PA into CDP-diacylglycerol. Fifth, CDP-diacylglycerol--glycerol-3-phosphate 3-phosphatidyltransferase synthesizes phosphatidylglycerophosphate (PGP). Sixth, phosphatidylglycerophosphatase and protein-tyrosine phosphatase dephosphorylates PGP to form phosphatidylglycerol (PG). Last, cardiolipin synthase catalyzes the synthesis of cardiolipin by transferring a phosphatidyl group from a second CDP-diacylglycerol to PG. It requires a divalent metal cation cofactor.

Proteins
Phosphatidate cytidylyltransferase 2 (CDS2, O95674); Cardiolipin synthase (CRLS1, Q9UJA2); CDP-diacylglycerol--glycerol-3-phosphate 3-phosphatidyltransferase, mitochondrial (PGS1, Q32NB8); Glycerol-3-phosphate acyltransferase 1, mitochondrial (GPAM, Q9HCL2); Glycerol-3-phosphate dehydrogenase [NAD(+)], cytoplasmic (GPD1, P21695); Phosphatidylglycerophosphatase and protein-tyrosine phosphatase 1 (PTPMT1, Q8WUK0); 1-acyl-sn-glycerol-3-phosphate acyltransferase epsilon (AGPAT5, Q9NUQ2)

Metabolites
CDP-DG(18:1(11Z)/18:0); CDP-DG(22:5(7Z,10Z,13Z,16Z,19Z)/22:5(7Z,10Z,13Z,16Z,19Z)); CL(18:1(11Z)/18:0/22:5(7Z,10Z,13Z,16Z,19Z)/22:5(7Z,10Z,13Z,16Z,19Z)); Coenzyme A; Cytidine monophosphate; Cytidine triphosphate; Dihydroxyacetone phosphate; Glycerol 3-phosphate; Hydrogen Ion; LPA(18:1(11Z)/0:0); NAD; NADH; PA(18:1(11Z)/18:0); PG(18:1(11Z)/18:0); PGP(18:1(11Z)/18:0); Phosphate; Pyrophosphate; Stearoyl-CoA; Water; cis-Vaccenoyl-CoA

Reactions and transport
1. NADH + Dihydroxyacetone phosphate + Hydrogen Ion => NAD + Glycerol 3-phosphate; catalysed by Glycerol-3-phosphate dehydrogenase [NAD(+)], cytoplasmic (GPD1)
2. Glycerol 3-phosphate + cis-Vaccenoyl-CoA => Coenzyme A + LPA(18:1(11Z)/0:0); catalysed by Glycerol-3-phosphate acyltransferase 1, mitochondrial (GPAM)
3. Stearoyl-CoA + LPA(18:1(11Z)/0:0) => Coenzyme A + PA(18:1(11Z)/18:0); catalysed by 1-acyl-sn-glycerol-3-phosphate acyltransferase epsilon (AGPAT5)
4. Cytidine triphosphate + PA(18:1(11Z)/18:0) => CDP-DG(18:1(11Z)/18:0) + Pyrophosphate; catalysed by Phosphatidate cytidylyltransferase 2 (CDS2); EC 2.7.7.41
5. CDP-DG(18:1(11Z)/18:0) + Glycerol 3-phosphate => Cytidine monophosphate + PGP(18:1(11Z)/18:0); catalysed by CDP-diacylglycerol--glycerol-3-phosphate 3-phosphatidyltransferase, mitochondrial (PGS1); EC 2.7.8.5
6. Water + PGP(18:1(11Z)/18:0) => Phosphate + PG(18:1(11Z)/18:0); catalysed by Phosphatidylglycerophosphatase and protein-tyrosine phosphatase 1 (PTPMT1)
7. CDP-DG(22:5(7Z,10Z,13Z,16Z,19Z)/22:5(7Z,10Z,13Z,16Z,19Z)) + PG(18:1(11Z)/18:0) => Cytidine monophosphate + CL(18:1(11Z)/18:0/22:5(7Z,10Z,13Z,16Z,19Z)/22:5(7Z,10Z,13Z,16Z,19Z)); catalysed by Cardiolipin synthase (CRLS1)

Linked pathways
Glycolysis via Dihydroxyacetone phosphate

References
PMID 16678169, PMID 21173190, PMID 22409430, PMID 18238778, PMID 16460752, PMID 24549054, PMID 7772607, PMID 14702039, PMID 17974005